One carbon pool by folate in an organism or community that the file does not name
Subsystem of S80_minglc_871_04-11-2021 (andreas-wagner-uzh/community-assembly-2022), a genome-scale metabolic model of an organism or community that the file does not name. It holds 4 reactions.
The model file names no subsystems; reactions are grouped by the subsystem or pathway that their identifiers have in BiGG, VMH, KEGG or MetaCyc, so a group may be only a fragment of its pathway.

1. 5,10-methylenetetrahydrofolate:NAD+ oxidoreductase
   NAD + 5-10-Methylenetetrahydrofolate ⇌ NADH + methf  (cytosol)

2. 5-Formiminotetrahydrofolate ammonia-lyase (cyclizing)
   H+ + 5-Formiminotetrahydrofolate ⇌ NH3 + methf  (cytosol)

3. dihydrofolate reductase
   2 NADPH + 2 H+ + Folate → 2 NADP + Tetrahydrofolate  (cytosol)

4. 5,6,7,8-Tetrahydrofolate:NAD+ oxidoreductase
   NADH + H+ + dhf → NAD + Tetrahydrofolate  (cytosol)